Pathway: Sulfur metabolism - Clavispora lusitaniae ATCC 42720
KEGG pathway clu00920
Organism: Clavispora lusitaniae ATCC 42720 (Eukaryotes > Fungi > Ascomycetes > Pichiomycetes)
Projected from a reference pathway through KEGG orthologs, so not all of it need apply to this organism.
Class: Metabolism > Energy metabolism

## Assimilatory sulfate reduction, sulfate => H2S (module M00176, partly present)
1) Sulfate <=> Adenylyl sulfate. ATP + Sulfate <=> Diphosphate + Adenylyl sulfate (R00529, EC 2.7.7.4). Catalysed by sulfate adenylyltransferase: CLUG_04243.
2) Adenylyl sulfate => 3'-Phosphoadenylyl sulfate. ATP + Adenylyl sulfate <=> ADP + 3'-Phosphoadenylyl sulfate (R00509, EC 2.7.1.25). Catalysed by adenylylsulfate kinase: CLUG_05227.
3) 3'-Phosphoadenylyl sulfate => Sulfite. Thioredoxin + 3'-Phosphoadenylyl sulfate <=> Thioredoxin disulfide + Sulfite + Adenosine 3',5'-bisphosphate (R02021, EC 1.8.4.8). Catalysed by phosphoadenosine phosphosulfate reductase: CLUG_02703.
4) Sulfite <=> Hydrogen sulfide. Hydrogen sulfide + 3 NADP+ + 3 H2O <=> Sulfite + 3 NADPH + 3 H+ (R00858, EC 1.8.1.2). Catalysed by sulfite reductase (NADPH) hemoprotein beta-component: CLUG_03502.

## Further reactions
- O-Acetyl-L-serine + Hydrogen sulfide => L-Cysteine. O-Acetyl-L-serine + Hydrogen sulfide <=> L-Cysteine + Acetate (R00897, EC 2.5.1.47). Catalysed by cysteine synthase: CLUG_02328, CLUG_05701; O-acetylhomoserine/O-acetylserine sulfhydrylase: CLUG_00271.
- Sulfate <=> Adenylyl sulfate. ADP + Sulfate <=> Orthophosphate + Adenylyl sulfate (R00530, EC 2.7.7.5). Catalysed by sulfate adenylyltransferase (ADP) / ATP adenylyltransferase: CLUG_04963.
- 3'-Phosphoadenylyl sulfate => Adenylyl sulfate. 3'-Phosphoadenylyl sulfate + H2O <=> Adenylyl sulfate + Orthophosphate (R00508, EC 3.1.3.7). Catalysed by 3'(2'), 5'-bisphosphate nucleotidase: CLUG_04654.
- O-Succinyl-L-homoserine + Hydrogen sulfide => Succinate + L-Homocysteine. O-Succinyl-L-homoserine + Hydrogen sulfide <=> L-Homocysteine + Succinate (R01288, EC 2.5.1.48). Catalysed by cystathionine gamma-synthase: CLUG_04489.
- Thiosulfate => Sulfite. Thiosulfate + Cyanide ion <=> Sulfite + Thiocyanate (R01931, EC 2.8.1.1). Catalysed by thiosulfate/3-mercaptopyruvate sulfurtransferase: CLUG_02937.
- L-Homoserine => O-Succinyl-L-homoserine. Succinyl-CoA + L-Homoserine <=> CoA + O-Succinyl-L-homoserine (R01777, EC 2.3.1.46). Catalysed by homoserine O-acetyltransferase/O-succinyltransferase: CLUG_04025.
